One subsystem of Model Exported from COBRA Toolbox (emilpaulitz/PCM), a genome-scale metabolic model of an organism or community that the file does not name: 16 reactions and 5 genes.

- Nicotinamide adenine dinucleotide phosphate + FADH2 + 0.44804 prot_standard → Nicotinamide adenine dinucleotide phosphate - reduced + FAD; Flavin adenine dinucleotide + H+, proton in the chloroplast. FADH2:NADP+ oxidoreductase (reversible) (EC 1.5.1.30, 1.5.1.45), no gene assigned. Rhea 30151, 30152; KEGG R09520; MetaNetX MNXR192652. Added for modeling purpose. Some way of activating FAD must be present
- H2O, water + FAD; Flavin adenine dinucleotide + 3.06298e-06 prot_G00550 → Adenosine 5-monophosphate + FMN; Riboflavin-5-phosphate + 2 H+, proton in the chloroplast. FAD nucleotidohydrolase; 3.6.1.18, encoded by ATBla_1_2G41240. KEGG R00160; MetaNetX MNXR198816.
- Adenosine 5-triphosphate + FMN; Riboflavin-5-phosphate + H+, proton + 0.44804 prot_standard → Diphosphate, Pyrophosphate + FAD; Flavin adenine dinucleotide in the chloroplast. FAD synthase; 2.7.7.2, no gene assigned. KEGG R00161; MetaNetX MNXR198814.
- Nicotinamide adenine dinucleotide phosphate - reduced + FAD; Flavin adenine dinucleotide + H+, proton + 0.44804 prot_standard → Nicotinamide adenine dinucleotide phosphate + FADH2 in the chloroplast. FADH2:NADP+ oxidoreductase (EC 1.5.1.30, 1.5.1.45), no gene assigned. Rhea 30151, 30152; KEGG R09520; MetaNetX MNXR192652. Added for modeling purpose. Some way of activating FAD must be present
- 2 Orthophosphate + Formate + H+, proton + 2,5-Diamino-6-(5-phospho-D-ribosylamino)pyrimidin-4(3H)-one + 0.0316512 prot_G01248 → 4 H2O, water + Guanosine triphosphate in the chloroplast. GTP 7,8-8,9-dihydrolase (diphosphate-forming) (reversible) (EC 3.5.4.25), encoded by ATBla_1_5G62940. Rhea 23704, 23705; KEGG R00425; MetaNetX MNXR198475.
- 4 H2O, water + Guanosine triphosphate + 0.0316512 prot_G01248 → 2 Orthophosphate + Formate + H+, proton + 2,5-Diamino-6-(5-phospho-D-ribosylamino)pyrimidin-4(3H)-one in the chloroplast. GTP 7,8-8,9-dihydrolase (diphosphate-forming) (EC 3.5.4.25), encoded by ATBla_1_5G62940. Rhea 23704, 23705; KEGG R00425; MetaNetX MNXR198475.
- Adenosine 5-triphosphate + H+, proton + Riboflavin + 0.44804 prot_standard → Adenosine 5-diphosphate + FMN; Riboflavin-5-phosphate in the chloroplast. riboflavin kinase; 2.7.1.26, no gene assigned. KEGG R00549; MetaNetX MNXR198808.
- Nicotinamide adenine dinucleotide phosphate - reduced + H+, proton + 5-Amino-6-(5'-phosphoribosylamino)uracil + 1.67493 prot_G00963 → Nicotinamide adenine dinucleotide phosphate + 5-Amino-6-(5'-phospho-D-ribitylamino)uracil in the chloroplast. aminodioxyphosphoribosylaminopyrimidine reductase; 1.1.1.193, encoded by ATBla_1_4G27740. Rhea 17845, 17846; KEGG R03458; MetaNetX MNXR198874.
- H2O, water + 5-Amino-6-(5'-phospho-D-ribitylamino)uracil + 3.51498 prot_G01089 → Orthophosphate + 2 H+, proton + 5-Amino-6-(1-D-ribitylamino)uracil in the chloroplast. 5-amino-6-(5-phospho-D-ribitylamino)uracil phosphohydrolase (EC 3.1.3.104), encoded by ATBla_1_4G18350. Rhea 25197, 25198; KEGG R07280; MetaNetX MNXR198898.
- H2O, water + H+, proton + 2,5-Diamino-6-(5-phospho-D-ribosylamino)pyrimidin-4(3H)-one + 2.45614 prot_G00963 → 5-Amino-6-(5'-phosphoribosylamino)uracil + Ammonia in the chloroplast. diaminohydroxyphosphoribosylaminopyrimidine deaminase; 3.5.4.26, encoded by ATBla_1_4G27740. Rhea 21868, 21869; KEGG R03459; MetaNetX MNXR198551.
- 2 H2O, water + Orthophosphate + 2 H+, proton + 6,7-Dimethyl-8-(D-ribityl)lumazine + 0.44804 prot_standard → 5-Amino-6-(1-D-ribitylamino)uracil + L-3,4-Dihydroxybutan-2-one 4-phosphate in the chloroplast. lumazine synthase; 2.5.1.78 (reversible), no gene assigned. KEGG R04457; MetaNetX MNXR192629.
- 5-Amino-6-(1-D-ribitylamino)uracil + L-3,4-Dihydroxybutan-2-one 4-phosphate + 0.44804 prot_standard → 2 H2O, water + Orthophosphate + 2 H+, proton + 6,7-Dimethyl-8-(D-ribityl)lumazine in the chloroplast. lumazine synthase; 2.5.1.78, no gene assigned. KEGG R04457; MetaNetX MNXR192629.
- Orthophosphate + 2 H+, proton + 5-Amino-6-(1-D-ribitylamino)uracil + 3.51498 prot_G01089 → H2O, water + 5-Amino-6-(5'-phospho-D-ribitylamino)uracil in the chloroplast. 5-amino-6-(5-phospho-D-ribitylamino)uracil phosphohydrolase (reversible) (EC 3.1.3.104), encoded by ATBla_1_4G18350. Rhea 25197, 25198; KEGG R07280; MetaNetX MNXR198898.
- H+, proton + Ribulose 5-phosphate + 1.95333 prot_G01248 → Formate + L-3,4-Dihydroxybutan-2-one 4-phosphate in the chloroplast. D-ribulose 5-phosphate formate-lyase (L-3,4-dihydroxybutan-2-one 4-phosphate-forming) (EC 4.1.99.12), encoded by ATBla_1_5G62940. KEGG R07281; MetaNetX MNXR190886.
- 2 6,7-Dimethyl-8-(D-ribityl)lumazine + 249.053 prot_G00605 → Riboflavin + 5-Amino-6-(1-D-ribitylamino)uracil in the chloroplast. riboflavin synthase; 2.5.1.9, encoded by ATBla_1_2G20700. Rhea 20772, 20773; KEGG R00066; MetaNetX MNXR198700.
- Riboflavin [chloroplast] → Riboflavin [cytosol]. riboflavin transporter, no gene assigned. Riboflavin produced in chloroplasts and metabolized in plastid, cytosol, mitochondrion according to Sandoval et al 2008 ( 10.1074/jbc.M803416200 )

Subsystem: Riboflavin metabolism